382_genome (pavan-kumar-s/community_modelling): pyrimidine deoxyribonucleotides biosynthesis from CTP
Organism: an organism or community that the file does not name
44 reactions and 67 genes.

reaction | equation | compartment | EC | gene rule | PMID
rxn00062_c0: ATP phosphohydrolase (protein-secreting) | H2O + ATP -> Phosphate + H+ + ADP | cytosol | 7.6.2.2, 3.6.3.44 | (NODE_1_2479298_2477766 and NODE_1_2476813_2475437 and NODE_1_2477706_2476846 and NODE_1_2377144_2376479 and NODE_1_2475413_2474997 and NODE_1_2875414_2872604 and (NODE_1_2467876_2467130 or NODE_3_14804_15859) and (NODE_1_1070272_1069178 or NODE_3_112555_113685) and (NODE_1_530954_529449 or NODE_1_3757942_3759672 or NODE_1_809868_811454 or NODE_1_496305_497591 or NODE_1_2141396_2140638 or NODE_1_1966958_1967614 or NODE_1_2838825_2839574 or NODE_1_2899778_2899080 or NODE_1_2136375_2135275 or NODE_1_3111973_3113427 or NODE_1_2918261_2916753 or NODE_1_2251135_2250353 or NODE_1_2176034_2174550 or NODE_1_2250125_2249187 or NODE_1_774023_772506 or NODE_1_1947811_1946327 or NODE_1_462369_460858 or NODE_1_2283613_2285151 or NODE_1_2493219_2494721 or NODE_1_1884973_1884191 or NODE_1_967962_967204 or NODE_1_529366_527624 or NODE_1_1190794_1189316 or NODE_1_475105_474371 or NODE_1_857751_856132 or NODE_1_3933908_3933150 or NODE_1_37223_38158 or NODE_1_3759854_3761380 or NODE_1_752152_751229 or NODE_1_1288991_1290190 or NODE_1_325128_325745 or NODE_1_3274202_3272661 or NODE_1_2025700_2027541 or NODE_1_3512028_3511000 or NODE_2_59667_61238 or NODE_2_462948_463919 or NODE_2_461956_462894 or NODE_2_536336_537412 or NODE_2_517987_517196 or NODE_2_516993_516193 or NODE_3_85118_86920 or NODE_3_48274_46568 or NODE_3_65487_64771 or NODE_3_121021_120332) and NODE_2_25235_23517 and NODE_2_26888_25242 and NODE_3_13339_14106) or NODE_1_1628503_1627847 | -
rxn00107_c0: ATP:2'-deoxy-5-hydroxymethylcytidine-5'-diphosphate phosphotransferase | ATP + 2'-Deoxy-5-hydroxymethylcytidine-5'-diphosphate <-> ADP + 2'-Deoxy-5-hydroxymethylcytidine-5'-triphosphate | cytosol | 2.7.4.6 | NODE_1_1162937_1162515 | -
rxn00116_c0: UDP phosphohydrolase | H2O + UDP -> Phosphate + 2 H+ + UMP | cytosol | 3.6.1.6 | - | -
rxn00117_c0: ATP:UDP phosphotransferase | ATP + UDP <-> ADP + UTP | cytosol | 2.7.4.6 | NODE_1_1162937_1162515 | -
rxn00120_c0: UTP phosphohydrolase | H2O + UTP -> Phosphate + H+ + UDP | cytosol | 3.6.1.15 | - | -
rxn00236_c0: GDP phosphohydrolase | H2O + GDP -> Phosphate + 2 H+ + GMP | cytosol | 3.6.1.6 | - | -
rxn00237_c0: ATP:GDP phosphotransferase | ATP + GDP <-> ADP + GTP | cytosol | 2.7.4.6 | NODE_1_1162937_1162515 | -
rxn00241_c0: GTP phosphohydrolase (vesicle-releasing) | H2O + GTP -> Phosphate + H+ + GDP | cytosol | 3.6.1.15 | - | -
rxn00436_c0: Thiamin diphosphate phosphohydrolase | H2O + TPP -> Phosphate + 2 H+ + Thiamine phosphate | cytosol | 3.6.1.15 | - | -
rxn09012_c0: nucleoside-triphosphatase (XTP) | H2O + XTP -> Phosphate + H+ + XDP | cytosol | 3.6.1.15 | - | -
rxn10054_c0: dCMP deaminase (CMP) | H2O + H+ + CMP -> NH3 + UMP | cytosol | 3.5.4.12 | NODE_1_2997949_2999664 | -
rxn00238_c0: ATP:nucleoside-diphosphate phosphotransferase | ATP + NDP <-> ADP + NTP | cytosol | 2.7.4.6 | NODE_1_1162937_1162515 | -
rxn01666_c0: NTP phosphohydrolase | H2O + NTP -> Phosphate + H+ + NDP | cytosol | 3.6.1.15 | - | -
rxn00366_c0: CDP phosphohydrolase | H2O + CDP -> Phosphate + 2 H+ + CMP | cytosol | 3.6.1.6 | - | -
rxn00408_c0: CTP phosphohydrolase | H2O + CTP -> Phosphate + H+ + CDP | cytosol | 3.6.1.15 | - | -
rxn00409_c0: ATP:CDP phosphotransferase | ATP + CDP <-> ADP + CTP | cytosol | 2.7.4.6 | NODE_1_1162937_1162515 | -
rxn06076_c0: 2'-Deoxycytidine diphosphate:oxidized-thioredoxin 2'-oxidoreductase | CDP + trdrd -> H2O + dCDP + trdox | cytosol | 1.17.4.1 | (NODE_1_894086_896368 or NODE_1_1285521_1287662) and (NODE_1_896561_897688 or NODE_1_1287675_1288631) | -
rxn01221_c0: dCDP nucleotidohydrolase | H2O + dCDP -> Phosphate + 2 H+ + dCMP | cytosol | 3.6.1.6 | - | -
rxn01217_c0: dCMP aminohydrolase | H2O + H+ + dCMP -> NH3 + dUMP | cytosol | 3.5.4.12 | NODE_1_2997949_2999664 | -
rxn01517_c0: ATP:dUMP phosphotransferase | H+ + ATP + dUMP <-> ADP + dUDP | cytosol | 2.7.4.12, 2.7.4.13, 2.7.4.9 | NODE_2_263268_263906 | -
rxn01678_c0: ATP:dUDP phosphotransferase | ATP + dUDP <-> ADP + dUTP | cytosol | 2.7.4.6 | NODE_1_1162937_1162515 | -
rxn01677_c0: dUTP nucleotidohydrolase | H2O + dUTP -> Phosphate + H+ + dUDP | cytosol | 3.6.1.15 | - | -
rxn01520_c0: 5,10-Methylenetetrahydrofolate:dUMP C-methyltransferase | 5-10-Methylenetetrahydrofolate + dUMP -> Dihydrofolate + dTMP | cytosol | 2.1.1.45 | NODE_1_1479185_1478394 | -
rxn01513_c0: ATP:dTMP phosphotransferase | H+ + ATP + dTMP <-> ADP + dTDP | cytosol | 2.7.4.13, 2.7.4.12 | NODE_1_2365817_2366437 or NODE_2_263268_263906 | -
rxn01511_c0: dTDP phosphohydrolase | H2O + dTDP -> Phosphate + 2 H+ + dTMP | cytosol | 3.6.1.6 | - | -
rxn11007_c0: TMDSf | 5-10-Methylenetetrahydrofolate + dUMP + FMNH2 <-> H+ + FMN + Tetrahydrofolate + dTMP | cytosol | 2.1.1.45 | NODE_1_1479185_1478394 | -
rxn01512_c0: ATP:dTDP phosphotransferase | ATP + dTDP <-> ADP + TTP | cytosol | 2.7.4.6 | NODE_1_1162937_1162515 | -
rxn38189_c0: NUCLEOSIDE-TRIPHOSPHATASE-RXN | H2O + TTP -> Phosphate + H+ + dTDP | cytosol | 3.6.1.15 | - | -
rxn01673_c0: ATP:dCDP phosphotransferase | ATP + dCDP <-> ADP + dCTP | cytosol | 2.7.4.6 | NODE_1_1162937_1162515 | -
rxn10584_c0: nucleoside triphosphate phosphohydrolase | H2O + dCTP -> Phosphate + H+ + dCDP | cytosol | 3.6.1.15 | - | -
rxn06641_c0: 2'-Deoxyribonucleoside diphosphate:oxidized-thioredoxin 2'-oxidoreductase | H2O + trdox + 2'-Deoxyribonucleoside diphosphate <-> trdrd + Ribonucleoside diphosphate | cytosol | 1.17.4.1 | (NODE_1_894086_896368 or NODE_1_1285521_1287662) and (NODE_1_896561_897688 or NODE_1_1287675_1288631) | -
rxn05231_c0: 2'-Deoxyadenosine 5'-diphosphate:oxidized-thioredoxin 2'-oxidoreductase | ADP + trdrd -> H2O + dADP + trdox | cytosol | 1.17.4.1 | (NODE_1_894086_896368 or NODE_1_1285521_1287662) and (NODE_1_896561_897688 or NODE_1_1287675_1288631) | -
rxn00839_c0: ATP:dADP phosphotransferase | ATP + dADP <-> ADP + dATP | cytosol | 2.7.4.6 | NODE_1_1162937_1162515 | -
rxn10583_c0: nucleoside triphosphate phosphohydrolase | H2O + dATP -> Phosphate + H+ + dADP | cytosol | 3.6.1.15 | - | -
rxn05233_c0: 2'-Deoxyguanosine 5'-diphosphate:oxidized-thioredoxin 2'-oxidoreductase | GDP + trdrd -> H2O + dGDP + trdox | cytosol | 1.17.4.1 | (NODE_1_894086_896368 or NODE_1_1285521_1287662) and (NODE_1_896561_897688 or NODE_1_1287675_1288631) | -
rxn01353_c0: ATP:dGDP phosphotransferase | ATP + dGDP <-> ADP + dGTP | cytosol | 2.7.4.6 | NODE_1_1162937_1162515 | -
rxn09516_c0: nucleoside triphosphate phosphohydrolase | H2O + dGTP -> Phosphate + H+ + dGDP | cytosol | 3.6.1.15 | - | -
rxn09517_c0: NDPase | H2O + dGDP -> Phosphate + 2 H+ + dGMP | cytosol | 3.6.1.6 | - | -
rxn06075_c0: 2'-Deoxyuridine 5'-diphosphate:oxidized-thioredoxin 2'-oxidoreductase | UDP + trdrd -> H2O + dUDP + trdox | cytosol | 1.17.4.1 | (NODE_1_894086_896368 or NODE_1_1285521_1287662) and (NODE_1_896561_897688 or NODE_1_1287675_1288631) | -
rxn00513_c0: ITP phosphohydrolase | H2O + ITP -> Phosphate + H+ + IDP | cytosol | 3.6.1.15 | - | -
rxn00515_c0: ATP:IDP phosphotransferase | ATP + IDP <-> ADP + ITP | cytosol | 2.7.4.6 | NODE_1_1162937_1162515 | -
rxn00706_c0: IDP phosphohydrolase | H2O + IDP -> Phosphate + 2 H+ + IMP | cytosol | 3.6.1.6 | - | -
rxn02517_c0: ATP:dIDP phosphotransferase | ATP + dIDP <-> ADP + dITP | cytosol | 2.7.4.6 | NODE_1_1162937_1162515 | -
rxn09011_c0: nucleoside-triphosphatase (dITP) | H2O + dITP -> Phosphate + H+ + dIDP | cytosol | 3.6.1.15 | - | -

Genes: NODE_1_2479298_2477766, NODE_1_2476813_2475437, NODE_1_2477706_2476846, NODE_1_2377144_2376479, NODE_1_2475413_2474997, NODE_1_2875414_2872604, NODE_1_2467876_2467130, NODE_3_14804_15859, NODE_1_1070272_1069178, NODE_3_112555_113685, NODE_1_530954_529449, NODE_1_3757942_3759672, NODE_1_809868_811454, NODE_1_496305_497591, NODE_1_2141396_2140638, NODE_1_1966958_1967614, NODE_1_2838825_2839574, NODE_1_2899778_2899080, NODE_1_2136375_2135275, NODE_1_3111973_3113427, NODE_1_2918261_2916753, NODE_1_2251135_2250353, NODE_1_2176034_2174550, NODE_1_2250125_2249187, NODE_1_774023_772506, NODE_1_1947811_1946327, NODE_1_462369_460858, NODE_1_2283613_2285151, NODE_1_2493219_2494721, NODE_1_1884973_1884191, NODE_1_967962_967204, NODE_1_529366_527624, NODE_1_1190794_1189316, NODE_1_475105_474371, NODE_1_857751_856132, NODE_1_3933908_3933150, NODE_1_37223_38158, NODE_1_3759854_3761380, NODE_1_752152_751229, NODE_1_1288991_1290190, NODE_1_325128_325745, NODE_1_3274202_3272661, NODE_1_2025700_2027541, NODE_1_3512028_3511000, NODE_2_59667_61238, NODE_2_462948_463919, NODE_2_461956_462894, NODE_2_536336_537412, NODE_2_517987_517196, NODE_2_516993_516193, NODE_3_85118_86920, NODE_3_48274_46568, NODE_3_65487_64771, NODE_3_121021_120332, NODE_2_25235_23517, NODE_2_26888_25242, NODE_3_13339_14106, NODE_1_1628503_1627847, NODE_1_1162937_1162515, NODE_1_2997949_2999664, NODE_1_2365817_2366437, NODE_2_263268_263906, NODE_1_1479185_1478394, NODE_1_894086_896368, NODE_1_1285521_1287662, NODE_1_896561_897688, NODE_1_1287675_1288631